Aliivibrio_salmonicida_A_A25_bc69_testmultiplegenomes (TheMEMOLab/SalmonMicrobialGenomeAtlas_SMGA): Lipopolysaccharide biosynthesis
Organism: Aliivibrio salmonicida
30 reactions and 20 genes.

1. 3-deoxy-D-manno-octulosonic-acid 8-phosphate synthease, reversible
   D-Arabinose 5-phosphate + H2O + Phosphoenolpyruvate <=> 3-Deoxy-D-manno-octulosonate 8-phosphate + phosphate  (cytosol)
   Genes: Aliivibrio_salmonicida_A_A25_bc69__testmultiplegenomes.RAST.CDS.786

2. 3-deoxy-manno-octulosonate-8-phosphatase, EC 3.1.3.45
   H2O + 3-Deoxy-D-manno-octulosonate 8-phosphate => 3-Deoxy-D-manno-2-octulosonate + phosphate  (cytosol)
   Genes: Aliivibrio_salmonicida_A_A25_bc69__testmultiplegenomes.RAST.CDS.377

3. 3-deoxy-manno-octulosonate cytidylyltransferase, EC 2.7.7.38
   CTP + 3-Deoxy-D-manno-2-octulosonate => CMP-3-deoxy-D-manno-octulosonate + Diphosphate  (cytosol)
   Genes: Aliivibrio_salmonicida_A_A25_bc69__testmultiplegenomes.RAST.CDS.2951

4. 3-deoxy-D-manno-octulosonic acid transferase
   CMP-3-deoxy-D-manno-octulosonate + KDO-lipid IV(A) <=> CMP + H+ + KDO(2)-lipid IV(A)  (cytosol)
   Genes: Aliivibrio_salmonicida_A_A25_bc69__testmultiplegenomes.RAST.CDS.132 or Aliivibrio_salmonicida_A_A25_bc69__testmultiplegenomes.RAST.CDS.133

5. Endotoxin Synthesis (lauroyl transferase), EC 2.3.1.241
   Dodecanoyl-ACP (n-C12:0ACP) + KDO(2)-lipid IV(A) => acyl carrier protein + KDO(2)-lipid IV(A) with laurate  (cytosol)
   Genes: Aliivibrio_salmonicida_A_A25_bc69__testmultiplegenomes.RAST.CDS.3266 or Aliivibrio_salmonicida_A_A25_bc69__testmultiplegenomes.RAST.CDS.113

6. Endotoxin Synthesis (myristoyl transferase), EC 2.3.1.243
   KDO(2)-lipid IV(A) with laurate + Myristoyl-ACP (n-C14:0ACP) => acyl carrier protein + KDO(2)-lipid (A)  (cytosol)
   Genes: Aliivibrio_salmonicida_A_A25_bc69__testmultiplegenomes.RAST.CDS.2089

7. heptosyltransferase I (LPS core synthesis), EC 2.4
   ADP-L-glycero-D-manno-heptose + KDO(2)-lipid (A) => ADP + H+ + heptosyl-kdo2-lipidA  (cytosol)
   Genes: Aliivibrio_salmonicida_A_A25_bc69__testmultiplegenomes.RAST.CDS.125

8. heptosyltransferase II (LPS core synthesis), EC 2
   ADP-L-glycero-D-manno-heptose + heptosyl-kdo2-lipidA => ADP + H+ + heptosyl-heptosyl-kdo2-lipidA  (cytosol)
   Genes: Aliivibrio_salmonicida_A_A25_bc69__testmultiplegenomes.RAST.CDS.136

9. LPS heptose kinase I (LPS core synthesis)
   ATP + heptosyl-heptosyl-kdo2-lipidA => ADP + H+ + phospho-heptosyl-heptosyl-kdo2-lipidA  (cytosol)

10. heptosyltransferase III (LPS core synthesis)
   ADP-L-glycero-D-manno-heptose + phospho-heptosyl-heptosyl-kdo2-lipidA => ADP + H+ + heptosyl-phospho-heptosyl-heptosyl-kdo2-lipidA  (cytosol)

11. LPS heptose kinase II (LPS core synthesis)
   ATP + heptosyl-phospho-heptosyl-heptosyl-kdo2-lipidA => ADP + H+ + phospho-heptosyl-phospho-heptosyl-heptosyl-kdo2-lipidA  (cytosol)

12. 3-deoxy-D-manno-octulosonic acid transferase III (LPS core biosynthesis)
   CMP-3-deoxy-D-manno-octulosonate + phospho-heptosyl-phospho-heptosyl-heptosyl-kdo2-lipidA => CMP + H+ + kdo-phospho-heptosyl-phospho-heptosyl-heptosyl-kdo2-lipidA  (cytosol)

13. rhamnosyltransferase I (LPS core biosynthesis)
   dTDP-L-rhamnose + kdo-phospho-heptosyl-phospho-heptosyl-heptosyl-kdo2-lipidA => dTDP + H+ + inner core oligosaccharide lipid A (E coli)  (cytosol)

14. glucosyltransferase I (LPS core synthesis)
   inner core oligosaccharide lipid A (E coli) + UDPglucose => glucosyl-inner core oligosaccharide lipid A + H+ + UDP  (cytosol)

15. galactosyltransferase I (LPS core synthesis)
   glucosyl-inner core oligosaccharide lipid A + UDPglucose => galactosyl-glucosyl-inner core oligosaccharide lipid A + H+ + UDP  (cytosol)

16. glucosyltransferase II (LPS core synthesis)
   galactosyl-glucosyl-inner core oligosaccharide lipid A + UDPglucose => glucosyl-galactosyl-glucosyl-inner core oligosaccharide lipid A + H+ + UDP  (cytosol)

17. glucosyltransferase III (LPS core synthesis)
   glucosyl-galactosyl-glucosyl-inner core oligosaccharide lipid A + UDPglucose => glucosyl-glucosyl-galactosyl-glucosyl-inner core oligosaccharide lipid A + H+ + UDP  (cytosol)

18. heptosyltransferase IV (LPS core synthesis), EC 2.4.1.56
   ADP-L-glycero-D-manno-heptose + glucosyl-glucosyl-galactosyl-glucosyl-inner core oligosaccharide lipid A => ADP + core oligosaccharide lipid A + H+  (cytosol)

19. 3-deoxy-D-manno-octulosonic acid transferase, EC 2.4.99.12
   CMP-3-deoxy-D-manno-octulosonate + 2,3,23-Tetrakis(beta-hydroxymyristoyl)-D-glucosaminyl-1,6-beta-D-glucosamine 1,4-bisphosphate => CMP + H+ + KDO-lipid IV(A)  (cytosol)
   Genes: Aliivibrio_salmonicida_A_A25_bc69__testmultiplegenomes.RAST.CDS.133 or Aliivibrio_salmonicida_A_A25_bc69__testmultiplegenomes.RAST.CDS.132

20. sedoheptulose 7-phosphate isomerase (reversible)
   Sedoheptulose 7-phosphate <=> D-Glycero-D-manno-heptose 7-phosphate  (cytosol)
   Genes: Aliivibrio_salmonicida_A_A25_bc69__testmultiplegenomes.RAST.CDS.2232

21. D-glycero-D-manno-heptose 7-phosphate kinase
   ATP + D-Glycero-D-manno-heptose 7-phosphate => ADP + D-Glycero-D-manno-heptose 1,7-bisphosphate + H+  (cytosol)
   Genes: Aliivibrio_salmonicida_A_A25_bc69__testmultiplegenomes.RAST.CDS.2517 or Aliivibrio_salmonicida_A_A25_bc69__testmultiplegenomes.RAST.CDS.2517

22. D-glycero-D-manno-heptose 1,7-bisphosphate phosphatase
   D-Glycero-D-manno-heptose 1,7-bisphosphate + H2O => D-Glycero-D-manno-heptose 1-phosphate + phosphate  (cytosol)
   Genes: Aliivibrio_salmonicida_A_A25_bc69__testmultiplegenomes.RAST.CDS.684

23. D-glycero-D-manno-hepose 1-phosphate adenyltransferase, EC 2.7.7.70
   ATP + D-Glycero-D-manno-heptose 1-phosphate + H+ => ADP-D-glycero-D-manno-heptose + Diphosphate  (cytosol)
   Genes: Aliivibrio_salmonicida_A_A25_bc69__testmultiplegenomes.RAST.CDS.2517 or Aliivibrio_salmonicida_A_A25_bc69__testmultiplegenomes.RAST.CDS.2517

24. ADP-D-glycero-D-manno-heptose epimerase, EC 5.1.3.20
   ADP-D-glycero-D-manno-heptose => ADP-L-glycero-D-manno-heptose  (cytosol)
   Genes: Aliivibrio_salmonicida_A_A25_bc69__testmultiplegenomes.RAST.CDS.139

25. dTDP-4-dehydrorhamnose reductase, reversible
   dTDP-4-dehydro-6-deoxy-L-mannose(2-) + H+ + NADPH <=> dTDP-L-rhamnose + NADP+  (cytosol)

26. UDP-3-O-acetylglucosamine deacetylase, EC 3.5.1.108
   H2O + UDP-3-O-(3-hydroxytetradecanoyl)-N-acetylglucosamine => Acetate + UDP-3-O-(3-hydroxytetradecanoyl)-D-glucosamine  (cytosol)
   Genes: Aliivibrio_salmonicida_A_A25_bc69__testmultiplegenomes.RAST.CDS.2480

27. UDP-3-O-(3-hydroxymyristoyl)glucosamine acyltransferase, EC 2.3.1.191
   (R)-3-Hydroxytetradecanoyl-[acyl-carrier protein] + UDP-3-O-(3-hydroxytetradecanoyl)-D-glucosamine => acyl carrier protein + H+ + UDP-2,3-bis(3-hydroxytetradecanoyl)glucosamine  (cytosol)
   Genes: Aliivibrio_salmonicida_A_A25_bc69__testmultiplegenomes.RAST.CDS.2252

28. Lipid A disaccaride synthase, EC 2.4.1.182
   2,3-Bis(3-hydroxytetradecanoyl)-beta-D-glucosaminyl 1-phosphate + UDP-2,3-bis(3-hydroxytetradecanoyl)glucosamine => H+ + Lipid A Disaccharide + UDP  (cytosol)
   Genes: Aliivibrio_salmonicida_A_A25_bc69__testmultiplegenomes.RAST.CDS.2249

29. Tetraacyldisaccharide 4kinase, EC 2.7.1.130
   ATP + Lipid A Disaccharide => ADP + H+ + 2,3,23-Tetrakis(beta-hydroxymyristoyl)-D-glucosaminyl-1,6-beta-D-glucosamine 1,4-bisphosphate  (cytosol)
   Genes: Aliivibrio_salmonicida_A_A25_bc69__testmultiplegenomes.RAST.CDS.2949

30. UDP-sugar hydrolase, EC 3.6.1.54
   H2O + UDP-2,3-bis(3-hydroxytetradecanoyl)glucosamine => 2 H+ + 2,3-Bis(3-hydroxytetradecanoyl)-beta-D-glucosaminyl 1-phosphate + UMP  (cytosol)
   Genes: Aliivibrio_salmonicida_A_A25_bc69__testmultiplegenomes.RAST.CDS.980 or Aliivibrio_salmonicida_A_A25_bc69__testmultiplegenomes.RAST.CDS.981

Genes: Aliivibrio_salmonicida_A_A25_bc69__testmultiplegenomes.RAST.CDS.139, Aliivibrio_salmonicida_A_A25_bc69__testmultiplegenomes.RAST.CDS.132, Aliivibrio_salmonicida_A_A25_bc69__testmultiplegenomes.RAST.CDS.133, Aliivibrio_salmonicida_A_A25_bc69__testmultiplegenomes.RAST.CDS.3266, Aliivibrio_salmonicida_A_A25_bc69__testmultiplegenomes.RAST.CDS.113, Aliivibrio_salmonicida_A_A25_bc69__testmultiplegenomes.RAST.CDS.2089, Aliivibrio_salmonicida_A_A25_bc69__testmultiplegenomes.RAST.CDS.2517, Aliivibrio_salmonicida_A_A25_bc69__testmultiplegenomes.RAST.CDS.684, Aliivibrio_salmonicida_A_A25_bc69__testmultiplegenomes.RAST.CDS.125, Aliivibrio_salmonicida_A_A25_bc69__testmultiplegenomes.RAST.CDS.136, Aliivibrio_salmonicida_A_A25_bc69__testmultiplegenomes.RAST.CDS.2951, Aliivibrio_salmonicida_A_A25_bc69__testmultiplegenomes.RAST.CDS.377, Aliivibrio_salmonicida_A_A25_bc69__testmultiplegenomes.RAST.CDS.786, Aliivibrio_salmonicida_A_A25_bc69__testmultiplegenomes.RAST.CDS.2249, Aliivibrio_salmonicida_A_A25_bc69__testmultiplegenomes.RAST.CDS.2232, Aliivibrio_salmonicida_A_A25_bc69__testmultiplegenomes.RAST.CDS.2949, Aliivibrio_salmonicida_A_A25_bc69__testmultiplegenomes.RAST.CDS.2252, Aliivibrio_salmonicida_A_A25_bc69__testmultiplegenomes.RAST.CDS.2480, Aliivibrio_salmonicida_A_A25_bc69__testmultiplegenomes.RAST.CDS.980, Aliivibrio_salmonicida_A_A25_bc69__testmultiplegenomes.RAST.CDS.981